One subsystem of ecModel (SysBioChalmers/EnzymeConstrained_humanModels), a genome-scale metabolic model of Homo sapiens: 3225 reactions and 348 genes (part 12 of 16).
The model file names no subsystems; reactions are grouped by the subsystem or pathway that their identifiers have in BiGG, VMH, KEGG or MetaCyc, so a group may be only a fragment of its pathway.

- H2O + TAG-VLDL pool + 5.76358e-07 prot_P06858 => 1,2-diacylglycerol-VLDL pool + fatty acid-VLDL pool in the extracellular. (No1), encoded by LPL.
- 1,2-diacylglycerol-VLDL pool + H2O + 5.76358e-07 prot_P06858 => 1-acylglycerol-VLDL pool + fatty acid-VLDL pool in the extracellular. (No1), encoded by LPL.
- 1-acylglycerol-VLDL pool [extracellular] => 1-acylglycerol-VLDL pool [cytosol]. HMR_0009, encoded by MGLL or ABHD12 or SDC1 or HSPG2 or ABHD6 or LPL.
- valeric acid => pmet_HMR_0164 in the extracellular. (arm), encoded by SLC27A6 or FABP3 or SLC27A1 or CD36 or SLC27A3 or FABP2 or FABP1 or FABP7 or FABP5 or SLC27A4 or FABP6 or FABP4 or FABP9.
- hexanoic acid => pmet_HMR_0167 in the extracellular. (arm), encoded by SLC27A6 or FABP3 or SLC27A1 or CD36 or SLC27A3 or FABP2 or FABP1 or FABP7 or FABP5 or SLC27A4 or FABP6 or FABP4 or FABP9.
- heptylic acid => pmet_HMR_0170 in the extracellular. (arm), encoded by SLC27A6 or FABP3 or SLC27A1 or CD36 or SLC27A3 or FABP2 or FABP1 or FABP7 or FABP5 or SLC27A4 or FABP6 or FABP4 or FABP9.
- octanoic acid => pmet_HMR_0173 in the extracellular. (arm), encoded by SLC27A6 or FABP3 or SLC27A1 or CD36 or SLC27A3 or FABP2 or FABP1 or FABP7 or FABP5 or SLC27A4 or FABP6 or FABP4 or FABP9.
- nonanoic acid => pmet_HMR_0176 in the extracellular. (arm), encoded by SLC27A6 or FABP3 or SLC27A1 or CD36 or SLC27A3 or FABP2 or FABP1 or FABP7 or FABP5 or SLC27A4 or FABP6 or FABP4 or FABP9.
- undecylic acid => pmet_HMR_0183 in the extracellular. (arm), encoded by SLC27A6 or FABP3 or SLC27A1 or CD36 or SLC27A3 or FABP2 or FABP1 or FABP7 or FABP5 or SLC27A4 or FABP6 or FABP4 or FABP9.
- ATP [cytosol] + bile-PC pool [cytosol] + H2O [cytosol] + 9.4162e-05 prot_P21439 [extracellular] => ADP [cytosol] + bile-PC pool [extracellular] + Pi [cytosol]. (No1), encoded by ABCB4.
- ATP + H2O + PC-LD pool => pmet_HMR_0476 in the cytosol. (arm), encoded by ABCB4 or ABCA1.
- ATP [cytosol] + H2O [cytosol] + K+ [extracellular] + Na+ [cytosol] => pmet_HMR_5295 [cytosol]. (arm), encoded by ATP1A2 or ATP1A3 or ATP1B2 or ATP1A4 or ATP1A1.
- ATP [cytosol] + H2O [cytosol] + 2 K+ [extracellular] + 3 Na+ [cytosol] => pmet_HMR_5429 [cytosol]. (arm), encoded by ATP1A2 or ATP1A3 or ATP1A4 or ATP1B1 or ATP1A1.
- FAD => pmet_HMR_6512 in the cytosol. (arm), encoded by MTREX or PHPT1 or MTMR1 or PLPP1 or TRNT1 or MTMR2 or SGPP1 or MTMR6 or PLPP2 or PLPP3 or SGPP2.
- UDP-glucuronate + UDP-N-acetylglucosamine => pmet_HMR_7568 in the cytosol. (arm), encoded by HAS3 or HAS1 or HAS2.
- hyaluronan biosynthesis, precursor 1 [extracellular] + UDP-glucuronate [cytosol] + UDP-N-acetylglucosamine [cytosol] => pmet_HMR_7569 [extracellular]. (arm), encoded by HAS3 or HAS1 or HAS2.
- ATP [cytosol] + H2O [cytosol] + K+ [extracellular] => pmet_HMR_8892 [cytosol]. (arm), encoded by ATP12A or ATP4A or ATP4B.
- ADP-ribose [extracellular] + 0.000167968 prot_P28907 [extracellular] => ADP-ribose [cytosol]. ADPribose Transport (No1), encoded by CD38.
- Na+ + palmitate => pmet_FATP1t in the cytosol. Fatty Acid Electroneutral Transport (arm), encoded by SLC27A1 or SLC27A3 or SLC27A4.
- adrenic acid + Na+ => pmet_FATP6t in the cytosol. Fatty Acid Electroneutral Transport (arm), encoded by SLC27A5 or SLC27A2.
- DHA + Na+ => pmet_FATP7t in the cytosol. Fatty Acid Electroneutral Transport (arm), encoded by SLC27A5 or SLC27A2.
- lignocerate + Na+ => pmet_FATP8t in the cytosol. Fatty Acid Electroneutral Transport (arm), encoded by SLC27A5 or SLC27A2.
- Na+ + nervonic acid => pmet_FATP9t in the cytosol. Fatty Acid Electroneutral Transport (arm), encoded by SLC27A5 or SLC27A2.
- ATP [cytosol] + H2O [cytosol] + K+ [extracellular] => pmet_HKt [cytosol]. H+/K+ Gastric/Non-Gastric P-ATPase And ABC ATPase (arm), encoded by ATP4A or ATP4B.
- ATP [cytosol] + H2O [cytosol] + K+ [extracellular] + Na+ [cytosol] => pmet_NaKt [cytosol]. Na+/K+ Exchanging ATPase (arm), encoded by ATP1A2 or ATP1B3 or ATP1B4 or ATP1A3 or ATP1B2 or ATP1A4 or ATP1B1 or ATP1A1.
- ATP + H2O + PC-LD pool => pmet_PCt in the cytosol. Phosphatidylcholine Transporter (arm), encoded by ABCB4 or ABCA1.
- cholesterol-ester pool + H2O + 6.70216e-07 prot_P38571 => cholesterol + H+ + R Total in the extracellular. Hydrolysis of Cholesterol Ester by Cholesterol Esterase  (No1), encoded by LIPA.
- ATP [cytosol] + CoA [cytosol] + R Total [extracellular] + 4.62963e-05 prot_Q6P1M0 [extracellular] => AMP [cytosol] + PPi [cytosol] + R Total Coenzyme A [cytosol]. Uptake of Rtotal  (No1), encoded by SLC27A4.
- H2O + FMN => pmet_FMNALKPle in the extracellular. Acid Phosphatase (FMN), Extracellular (arm), encoded by ACP1 or ALPI.
- ATP [cytosol] + CoA [cytosol] + R Total 2 Position [extracellular] + 4.62963e-05 prot_Q6P1M0 [extracellular] => AMP [cytosol] + PPi [cytosol] + R Total 2 Coenzyme A [cytosol]. Uptake of Rtotal2  (No1), encoded by SLC27A4.
- ATP [cytosol] + CoA [cytosol] + R Total 3 Position [extracellular] + 4.62963e-05 prot_Q6P1M0 [extracellular] => AMP [cytosol] + PPi [cytosol] + R Total 3 Coenzyme A [cytosol]. Uptake of Rtotal3  (No1), encoded by SLC27A4.
- vitamin D3 => pmet_VITD3t2 in the extracellular. Vitamin D3 Uptake (arm), encoded by GOT2 or CD36.
- 1-alkyl-2-lysoglycerol-3-phosphocholine + ATP + H2O => pmet_AK2LGCHOLABCt in the cytosol. 1-Alkyl 2-Acylglycerol 3-Phosphocholine Transport (arm), encoded by ABCB4 or ATP8B1 or ATP8B2 or ABCA1 or ATP10A.
- ATP [cytosol] + H2O [cytosol] + 15(S)-HETrE [extracellular] => pmet_CE2537ABCt [cytosol]. Transport of 15-Hydroxy- (8Z, 11Z, 13E)-Eicosatrienoate, Active (arm), encoded by SLC27A5 or SLC27A6 or SLC27A1 or SLC27A2 or SLC27A3 or SLC27A4.
- ATP + H2O + 1-Docosahexenoylglycerophosphocholine (Delta 4, 7, 10, 13, 16, 19), Sn1-Lpc (22:6) => pmet_PCHLN225_HSABCt in the cytosol. Transport of 1-Docosahexenoylglycerophosphocholine (Delta 4, 7, 10, 13, 16, 19), Sn1-Lpc (22:6) (arm), encoded by ABCB4 or ATP8B1 or ATP8B2 or ABCA1 or ATP10A.
- ATP + H2O + 2-Linoleoylglycerophosphocholine => pmet_PCHOL2LINL_HSABCt in the cytosol. Transport of 2-Linoleoylglycerophosphocholine (arm), encoded by ABCB4 or ATP8B1 or ATP8B2 or ABCA1 or ATP10A.
- ATP + H2O + 2-Oleoylglycerophosphocholine => pmet_PCHOL2OLE_HSABCt in the cytosol. Transport of 2-Oleoylglycerophosphocholine (arm), encoded by ABCB4 or ATP8B1 or ATP8B2 or ABCA1 or ATP10A.
- ATP + H2O + 2-Stearoylglycerophosphocholine => pmet_PCHOL2STE_HSABCt in the cytosol. Transport of 2-Stearoylglycerophosphocholine (arm), encoded by ABCB4 or ATP8B1 or ATP8B2 or ABCA1 or ATP10A.
- ATP + H2O + 1-Arachidonoyl-Glycero-3-Phosphocholine => pmet_PCHOLAR_HSABCt in the cytosol. Transport of 1-Arachidonoyl-Glycero-3-Phosphocholine (arm), encoded by ABCB4 or ATP8B1 or ATP8B2 or ABCA1 or ATP10A.
- ATP + H2O + 1-Docosahexaenoylglycerophosphocholine => pmet_PCHOLDOC_HSABCt in the cytosol. Transport of 1-Docosahexaenoylglycerophosphocholine (arm), encoded by ABCB4 or ATP8B1 or ATP8B2 or ABCA1 or ATP10A.
- ATP + H2O + 1-Eicosadienoylglycerophosphocholine (Delta 11,14) => pmet_PCHOLEIC_HSABCt in the cytosol. Transport of 1-Eicosadienoylglycerophosphocholine (Delta 11, 14) (arm), encoded by ABCB4 or ATP8B1 or ATP8B2 or ABCA1 or ATP10A.
- ATP + H2O + 1-Eicosatrienoylglycerophosphocholine (Delta 11, 14, 17) => pmet_PCHOLET_HSABCt in the cytosol. Transport of 1-Eicosatrienoylglycerophosphocholine (Delta 11, 14, 17) (arm), encoded by ABCB4 or ATP8B1 or ATP8B2 or ABCA1 or ATP10A.
- ATP + H2O + 1-Heptadecanoylglycerophosphocholine => pmet_PCHOLHEP_HSABCt in the cytosol. Transport of 1-Heptadecanoylglycerophosphocholine (arm), encoded by ABCB4 or ATP8B1 or ATP8B2 or ABCA1 or ATP10A.
- ATP + H2O + 1-Linoleoylglycerophosphocholine (Delta 9,12) => pmet_PCHOLLINL_HSABCt in the cytosol. Transport of 1-Linoleoylglycerophosphocholine (Delta 9, 12) (arm), encoded by ABCB4 or ATP8B1 or ATP8B2 or ABCA1 or ATP10A.
- ATP + H2O + 1-Myristoylglycerophosphocholine => pmet_PCHOLMYR_HsABCt in the cytosol. Transport of 1-Myristoylglycerophosphocholine (arm), encoded by ABCB4 or ATP8B1 or ATP8B2 or ABCA1 or ATP10A.
- ATP + H2O + 1-Pentadecanoylglycerophosphocholine, Sn1-Lpc (15:0) => pmet_PCHOLN15_HSABCt in the cytosol. Transport of 1-Pentadecanoylglycerophosphocholine, Sn1-Lpc (15:0) (arm), encoded by ABCB4 or ATP8B1 or ATP8B2 or ABCA1 or ATP10A.
- ATP + H2O + 1-Octadeca-Trienoylglycerophosphocholine, Sn1-Lpc (18:3, Delta 9, 12, 15) => pmet_PCHOLN183_HSABCt in the cytosol. Transport of 1-Octadeca-Trienoylglycerophosphocholine, Sn1-Lpc (18:3, Delta 9, 12, 15) (arm), encoded by ABCB4 or ATP8B1 or ATP8B2 or ABCA1 or ATP10A.
- ATP + H2O + 1-Octadeca-Trienoylglycerophosphocholine, Sn1-Lpc (18:3, Delta 6, 9, 12) => pmet_PCHOLN1836_HSABCt in the cytosol. Transport of 1-Octadeca-Trienoylglycerophosphocholine, Sn1-Lpc (18:3, Delta 6, 9, 12) (arm), encoded by ABCB4 or ATP8B1 or ATP8B2 or ABCA1 or ATP10A.
- ATP + H2O + 1-Nonadecanoylglycerophosphocholine, Sn1-Lpc (19:0) => pmet_PCHOLN19_HSABCt in the cytosol. Transport of 1-NoNADecanoylglycerophosphocholine, Sn1-Lpc (19:0) (arm), encoded by ABCB4 or ATP8B1 or ATP8B2 or ABCA1 or ATP10A.
- ATP + H2O + 1-Eicosenoylglycerophosphocholine (Delta 11) ,Sn1-Lpc (20:1) => pmet_PCHOLN201_HSABCt in the cytosol. Transport of 1-Eicosenoylglycerophosphocholine (Delta 11) , Sn1-Lpc (20:1) (arm), encoded by ABCB4 or ATP8B1 or ATP8B2 or ABCA1 or ATP10A.
- ATP + H2O + 1-Dihomo-Linolenoylglycerophosphocholine (20:3, Delta 8, 11, 14), Lysopc A C20:3 => pmet_PCHOLN203_HSABCt in the cytosol. Transport of 1-Dihomo-Linolenoylglycerophosphocholine (20:3, Delta 8, 11, 14), Lysopc A C20:3 (arm), encoded by ABCB4 or ATP8B1 or ATP8B2 or ABCA1 or ATP10A.
- ATP + H2O + 1-Eicosatetraenoylglycerophosphocholine (Delta 8, 11, 14, 17), Sn1-Lpc (20:4) => pmet_PCHOLN204_HSABCt in the cytosol. Transport of 1-Eicosatetraenoylglycerophosphocholine (Delta 8, 11, 14, 17), Sn1-Lpc (20:4) (arm), encoded by ABCB4 or ATP8B1 or ATP8B2 or ABCA1 or ATP10A.
- ATP + H2O + 1-Eicosapentenoylglycerophosphocholine (Delta 5, 8, 11, 14, 17), Sn1-Lpc (20:5) => pmet_PCHOLN205_HSABCt in the cytosol. Transport of 1-Eicosapentenoylglycerophosphocholine (Delta 5, 8, 11, 14, 17), Sn1-Lpc (20:5) (arm), encoded by ABCB4 or ATP8B1 or ATP8B2 or ABCA1 or ATP10A.
- ATP + H2O + 1-Docosatetraenoylglycerophosphocholine (Delta 7, 10, 13, 16), Sn1-Lpc (22:4) => pmet_PCHOLN224_HSABCt in the cytosol. Transport of 1-Docosatetraenoylglycerophosphocholine (Delta 7, 10, 13, 16), Sn1-Lpc (22:4) (arm), encoded by ABCB4 or ATP8B1 or ATP8B2 or ABCA1 or ATP10A.
- ATP + H2O + 1-Docosapentenoylglycerophosphocholine (Delta 7, 10, 13, 16, 19), Sn1-Lpc (22:5)-W3 => pmet_PCHOLN225_HSABCt in the cytosol. Transport of 1-Docosapentenoylglycerophosphocholine (Delta 7, 10, 13, 16, 19), Sn1-Lpc (22:5)-W3 (arm), encoded by ABCB4 or ATP8B1 or ATP8B2 or ABCA1 or ATP10A.
- ATP + H2O + 1-Docosapentenoylglycerophosphocholine (Delta 4, 7, 10, 13, 16), Sn1-Lpc (22:5)-W6 => pmet_PCHOLN2254_HSABCt in the cytosol. Transport of 1-Docosapentenoylglycerophosphocholine (Delta 4, 7, 10, 13, 16), Sn1-Lpc (22:5)-W6 (arm), encoded by ABCB4 or ATP8B1 or ATP8B2 or ABCA1 or ATP10A.
- ATP + H2O + 1-Lignocericylglycerophosphocholine (24:0), Lysopc A C24 => pmet_PCHOLN264_HSABCt in the cytosol. Transport of 1-Lignocericylglycerophosphocholine (24:0), Lysopc A C24 (arm), encoded by ABCB4 or ATP8B1 or ATP8B2 or ABCA1 or ATP10A.
- ATP + H2O + 1-Oleoylglycerophosphocholine (Delta 9) => pmet_PCHOLOLE_HSABCt in the cytosol. Transport of 1-Oleoylglycerophosphocholine (Delta 9) (arm), encoded by ABCB4 or ATP8B1 or ATP8B2 or ABCA1 or ATP10A.
- ATP + H2O + 1-Palmitoleoylglycerophosphocholine (Delta 9) => pmet_PCHOLPALME-HSABCt in the cytosol. Transport of 1-Palmitoleoylglycerophosphocholine (Delta 9) (arm), encoded by ABCB4 or ATP8B1 or ATP8B2 or ABCA1 or ATP10A.
- ATP + H2O + 1-Stearoylglycerophosphocholine => pmet_PCHOLSTE_HSABCt in the cytosol. Transport of 1-Stearoylglycerophosphocholine (arm), encoded by ABCB4 or ATP8B1 or ATP8B2 or ABCA1 or ATP10A.
- ATP + H2O + 1-Didecanoylglycerophosphoethanolamine (C12:0 Pe) => pmet_PE12_HSABCt in the cytosol. Transport of 1-Didecanoylglycerophosphoethanolamine (C12:0 Pe) (arm), encoded by ATP11A or ATP11C.
- ATP + H2O + 1-Tridecanoylglycerophosphoethanolamine (C13:0 Pe) => pmet_Pe13_HSABCt in the cytosol. Transport of 1-Tridecanoylglycerophosphoethanolamine (C13:0 Pe) (arm), encoded by ATP11A or ATP11C.
- ATP + H2O + 1-Myristoylglycerophosphoethanolamine (C14:0 Pe) => pmet_PE14_HSABCt in the cytosol. Transport of 1-Myristoylglycerophosphoethanolamine (C14:0 Pe) (arm), encoded by ATP11A or ATP11C.
- ATP + H2O + 1-Pentadecanoylglycerophosphoethanolamine (C15:0 Pe) => pmet_PE15_HSABCt in the cytosol. Transport of 1-Pentadecanoylglycerophosphoethanolamine (C15:0 Pe) (arm), encoded by ATP11A or ATP11C.
- ATP + H2O + 1-Hexadecenoylglycerophosphoethanolamine (C16:1 Pe, Delta 9) => pmet_PE161_HSABCt in the cytosol. Transport of 1-Hexadecenoylglycerophosphoethanolamine (C16:1 Pe, Delta 9) (arm), encoded by ATP11A or ATP11C.
- ATP + H2O + 1-Heptadecanoylglycerophosphoethanolamine (C17:0 Pe) => pmet_PE17_HSABCt in the cytosol. Transport of 1-Heptadecanoylglycerophosphoethanolamine (C17:0 Pe) (arm), encoded by ATP11A or ATP11C.
- ATP + H2O + 1-Eicosatrienoylglycerophosphoethanolamine (Delta 11, 14, 17), Lpe (20:3) => pmet_PE203_HSABCt in the cytosol. 1-Eicosatrienoylglycerophosphoethanolamine (Delta 11, 14, 17), Lpe (20:3) (arm), encoded by ATP11A or ATP11C.
- ATP + H2O + 1-Docosahexenoylglyceroethanolamine (Delta 4, 7, 10, 13, 16, 19), Lpe (22:6) => pmet_PE226_HSABCt in the cytosol. Transport of 1-Docosahexenoylglyceroethanolamine (Delta 4, 7, 10, 13, 16, 19), Lpe (22:6) (arm), encoded by ATP11A or ATP11C.
- ATP + H2O + 2-Linoleoylglycerophosphoethanolamine => pmet_PE2LINL_HSABCt in the cytosol. Transport of 2-Linoleoylglycerophosphoethanolamine (arm), encoded by ATP11A or ATP11C.
- ATP + H2O + 1-Arachidonoyl-Sn-Glycero-3-Phosphoethanolamine => pmet_PEAR_HSABCt in the cytosol. Transport of 1-Arachidonoyl-Sn-Glycero-3-Phosphoethanolamine (arm), encoded by ATP11A or ATP11C.
- ATP + H2O + 1-Dihomo-Linolenoylglycerophosphoethanolamine (20:3, Delta 8, 11, 14) => pmet_PEDH203_HSABCt in the cytosol. Transport of 1-Dihomo-Linolenoylglycerophosphoethanolamine (20:3, Delta 8, 11, 14) (arm), encoded by ATP11A or ATP11C.
- ATP + H2O + 1-Linoleoylglycerophosphoethanolamine (Delta 9,12) => pmet_PELINL_HSABCt in the cytosol. Transport of 1-Linoleoylglycerophosphoethanolamine (Delta 9, 12) (arm), encoded by ATP11A or ATP11C.
- ATP + H2O + 1-Palmitoylglycerophosphoethanolamine => pmet_PELPALM_HSABCt in the cytosol. Transport of 1-Palmitoylglycerophosphoethanolamine (arm), encoded by ATP11A or ATP11C.
- ATP + H2O + 1-Oleoylglycerophosphoethanolamine (Delta 9) => pmet_PEOLE_HSABCt in the cytosol. Transport of 1-Oleoylglycerophosphoethanolamine (Delta 9) (arm), encoded by ATP11A or ATP11C.
- ATP + H2O + 1-Palmitoylglycerophosphocholine => pmet_PEPALM_HSASBCt in the cytosol. Transport of 1-Palmitoylglycerophosphocholine (arm), encoded by ABCB4 or ATP8B1 or ATP8B2 or ABCA1 or ATP10A.
- ATP + digalactosylceramidesulfate + H2O => pmet_DIGALSGALSIDEATPte in the cytosol. Extracellular Transport of Digalactosylceramidesulfate, Active Transport (arm), encoded by ABCC1 or ABCB1.
- ATP + H2O + SM pool => pmet_SPHMYLN_HsATPte in the cytosol. Extracellular Transport of Sphingomyeline, Active Transport (arm), encoded by ABCC1 or ABCB1.
- ATP + H2O + Sm (D18:0/24:1), Sphingomyelin => pmet_SPHMYLN180241_hs_ATPt in the cytosol. Transport of Sphingomyelin (D18:0/24:1), Active Transport (arm), encoded by ABCC1 or ABCB1.
- ATP + H2O + Sm (D18:1/14:0), Sphingomyelin => pmet_SPHMYLN18114_hs_ATPt in the cytosol. Transport of Sphingomyelin (D18:1/14:0), Active Transport (arm), encoded by ABCC1 or ABCB1.
- ATP + H2O + Sm (D18:1/15:0), Sphingomyelin => pmet_SPHMYLN18115_hs_ATPt in the cytosol. Transport of Sphingomyelin (D18:1/15:0), Active Transport (arm), encoded by ABCC1 or ABCB1.
- ATP + H2O + Sm (D18:1/16:0), Sphingomyelin => pmet_SPHMYLN18116_hs_ATPt in the cytosol. Transport of Sphingomyelin (D18:1/16:0), Active Transport (arm), encoded by ABCC1 or ABCB1.
- ATP + H2O + Sm (D18:1/16:1), Sphingomyelin => pmet_SPHMYLN181161_hs_ATPt in the cytosol. Transport of Sphingomyelin (D18:1/16:1), Active Transport (arm), encoded by ABCC1 or ABCB1.
- ATP + H2O + Sm (D18:1/17:0), Sphingomyelin => pmet_SPHMYLN18117_hs_ATPt in the cytosol. Transport of Sphingomyelin (D18:1/17:0), Active (arm), encoded by ABCC1 or ABCB1.
- ATP + H2O + Sm (D18:1/18:0), Sphingomyelin => pmet_SPHMYLN18118_hs_ATPt in the cytosol. Transport of Sphingomyelin (D18:1/18:0), Active (arm), encoded by ABCC1 or ABCB1.
- ATP + H2O + Sm (D18:1/18:1), Sphingomyelin => pmet_SPHMYLN181181_hs_ATPt in the cytosol. Transport of Sphingomyelin (D18:1/18:1), Active (arm), encoded by ABCC1 or ABCB1.
- ATP + H2O + Sm (D18:1/20:0), Sphingomyelin => pmet_SPHMYLN18120_hs_ATPt in the cytosol. Transport of Sphingomyelin (D18:1/20:0), Active (arm), encoded by ABCC1 or ABCB1.
- ATP + H2O + Sm (D18:1/20:1), Sphingomyelin => pmet_SPHMYLN181201_hs_ATPt in the cytosol. Transport of Sphingomyelin (D18:1/20:1), Active (arm), encoded by ABCC1 or ABCB1.
- ATP + H2O + Sm (D18:1/21:0), Sphingomyelin => pmet_SPHMYLN18121_hs_ATPt in the cytosol. Transport of Sphingomyelin (D18:1/21:0), Active (arm), encoded by ABCC1 or ABCB1.
- ATP + H2O + Sm (D18:1/22:0), Sphingomyelin => pmet_SPHMYLN18122_hs_ATPt in the cytosol. Transport of Sphingomyelin (D18:1/22:0), Active Transport (arm), encoded by ABCC1 or ABCB1.
- ATP + H2O + Sm (D18:1/22:1), Sphingomyelin => pmet_SPHMYLN181221_hs_ATPt in the cytosol. Transport of Sphingomyelin (D18:1/22:1), Active (arm), encoded by ABCC1 or ABCB1.
- ATP + H2O + Sm (D18:1/23:0), Sphingomyelin => pmet_SPHMYLN18123_hs_ATPt in the cytosol. Transport of Sphingomyelin (D18:1/23:0), Active (arm), encoded by ABCC1 or ABCB1.
- ATP + H2O + Sm (D18:0/24:0), Sphingomyelin => pmet_SPHMYLN1824_hs_ATPt in the cytosol. Transport of Sphingomyelin (D18:0/24:0), Active Transport (arm), encoded by ABCC1 or ABCB1.
- ATP + H2O + Sm (D18:0/25:0), Sphingomyelin => pmet_SPHMYLN1825_hs_ATPt in the cytosol. Transport of Sphingomyelin (D18:0/25:0), Active Transport (arm), encoded by ABCC1 or ABCB1.
- 4-androstene-3,17-dione [cytosol] + ATP [cytosol] + H2O [cytosol] + 9.4162e-05 prot_P08183 [extracellular] => ADP [cytosol] + H+ [cytosol] + Pi [cytosol] + 4-androstene-3,17-dione [extracellular]. Transport of Androst-4-Ene-3, 17-Dione, Extracellular (No1), encoded by ABCB1.
- ATP [cytosol] + H2O [cytosol] + 16alpha-hydroxydehydroepiandrosterone [cytosol] + 9.4162e-05 prot_P08183 [extracellular] => ADP [cytosol] + H+ [cytosol] + Pi [cytosol] + 16alpha-hydroxydehydroepiandrosterone [extracellular]. Transport of 16Alpha-Hydroxydehydroepiandrosterone, Extracellular (No1), encoded by ABCB1.
- 5alpha-androstane-3,17-dione [cytosol] + ATP [cytosol] + H2O [cytosol] + 9.4162e-05 prot_P08183 [extracellular] => ADP [cytosol] + H+ [cytosol] + Pi [cytosol] + 5alpha-androstane-3,17-dione [extracellular]. Transport of 5Alpha-Androstane-3, 17-Dione, Extracellular (No1), encoded by ABCB1.
- 5alpha-androstane-3alpha,17beta-diol [cytosol] + ATP [cytosol] + H2O [cytosol] + 9.4162e-05 prot_P08183 [extracellular] => ADP [cytosol] + H+ [cytosol] + Pi [cytosol] + 5alpha-androstane-3alpha,17beta-diol [extracellular]. Transport of 5Alpha-Androstane-3Alpha, 17Beta-Diol, Extracellular (No1), encoded by ABCB1.
- 2-hydroxyestradiol-17beta [cytosol] + ATP [cytosol] + H2O [cytosol] + 9.4162e-05 prot_P08183 [extracellular] => ADP [cytosol] + H+ [cytosol] + Pi [cytosol] + 2-hydroxyestradiol-17beta [extracellular]. Transport of 2-Hydroxyestradiol-17Beta, Extracellular (No1), encoded by ABCB1.
- 2-methoxyestrone [cytosol] + ATP [cytosol] + H2O [cytosol] + 9.4162e-05 prot_P08183 [extracellular] => ADP [cytosol] + H+ [cytosol] + Pi [cytosol] + 2-methoxyestrone [extracellular]. Transport of 2-Methoxyestrone, Extracellular (No1), encoded by ABCB1.
- 2-methoxyestradiol-17beta [cytosol] + ATP [cytosol] + H2O [cytosol] + 9.4162e-05 prot_P08183 [extracellular] => ADP [cytosol] + H+ [cytosol] + Pi [cytosol] + 2-methoxyestradiol-17beta [extracellular]. Transport of 2-Methoxyestradiol-17Beta, Extracellular (No1), encoded by ABCB1.
- 21-hydroxyallopregnanolone [cytosol] + ATP [cytosol] + H2O [cytosol] + 9.4162e-05 prot_P08183 [extracellular] => ADP [cytosol] + H+ [cytosol] + Pi [cytosol] + 21-hydroxyallopregnanolone [extracellular]. Transport of 21-Hydroxyallopregnanolone, Extracellular (No1), encoded by ABCB1.
- 11-deoxycortisol [cytosol] + ATP [cytosol] + H2O [cytosol] + 9.4162e-05 prot_P08183 [extracellular] => ADP [cytosol] + H+ [cytosol] + Pi [cytosol] + 11-deoxycortisol [extracellular]. Transport of 11-Deoxycortisol, Extracellular (No1), encoded by ABCB1.
- 11-deoxycorticosterone [cytosol] + ATP [cytosol] + H2O [cytosol] + 9.4162e-05 prot_P08183 [extracellular] => ADP [cytosol] + H+ [cytosol] + Pi [cytosol] + 11-deoxycorticosterone [extracellular]. Transport of 11-Deoxycorticosterone, Extracellular (No1), encoded by ABCB1.
- ATP [cytosol] + H2O [cytosol] + pregnenolone [cytosol] + 9.4162e-05 prot_P08183 [extracellular] => ADP [cytosol] + H+ [cytosol] + Pi [cytosol] + pregnenolone [extracellular]. Transport of Pregnenolone, Extracellular (No1), encoded by ABCB1.
- allopregnanolone [cytosol] + ATP [cytosol] + H2O [cytosol] + 9.4162e-05 prot_P08183 [extracellular] => ADP [cytosol] + H+ [cytosol] + Pi [cytosol] + allopregnanolone [extracellular]. Transport of Allopregnanolone, Extracellular (No1), encoded by ABCB1.
- 17alpha-hydroxyprogesterone [cytosol] + ATP [cytosol] + H2O [cytosol] + 9.4162e-05 prot_P08183 [extracellular] => ADP [cytosol] + H+ [cytosol] + Pi [cytosol] + 17alpha-hydroxyprogesterone [extracellular]. Transport of 17Alpha-Hydroxyprogesterone, Extracellular (No1), encoded by ABCB1.
- 17alpha-hydroxypregnenolone [cytosol] + ATP [cytosol] + H2O [cytosol] + 9.4162e-05 prot_P08183 [extracellular] => ADP [cytosol] + H+ [cytosol] + Pi [cytosol] + 17alpha-hydroxypregnenolone [extracellular]. Transport of 17Alpha-Hydroxypregnenolone, Extracellular (No1), encoded by ABCB1.
- 5alpha-pregnane-3,20-dione [cytosol] + ATP [cytosol] + H2O [cytosol] + 9.4162e-05 prot_P08183 [extracellular] => ADP [cytosol] + H+ [cytosol] + Pi [cytosol] + 5alpha-pregnane-3,20-dione [extracellular]. Transport of 5Alpha-Pregnane-3, 20-Dione, Extracellular (No1), encoded by ABCB1.
- ATP [cytosol] + H2O [cytosol] + pregnenolone sulfate [cytosol] + 9.4162e-05 prot_P08183 [extracellular] => ADP [cytosol] + H+ [cytosol] + Pi [cytosol] + pregnenolone sulfate [extracellular]. Transport of Pregnenolone Sulfate, Extracellular (No1), encoded by ABCB1.
- 17alpha-hydroxypregnenolone sulfate [cytosol] + ATP [cytosol] + H2O [cytosol] + 9.4162e-05 prot_P08183 [extracellular] => ADP [cytosol] + H+ [cytosol] + Pi [cytosol] + 17alpha-hydroxypregnenolone sulfate [extracellular]. Transport of 17Alpha-Hydroxypregnenolone Sulfate, Extracellular (No1), encoded by ABCB1.
- Na+ + selenomethionine => pmet_SELMETHte in the extracellular. Transport in via Sodium Symport into Extracellular Space (arm), encoded by SLC38A1 or ACE2 or SLC38A2 or SLC6A19 or SLC22A5 or CLTRN or SLC6A14.
- valeric acid => pmet_HMR_0164_REV in the cytosol. (reversible) (arm), encoded by SLC27A6 or FABP3 or SLC27A1 or CD36 or SLC27A3 or FABP2 or FABP1 or FABP7 or FABP5 or SLC27A4 or FABP6 or FABP4 or FABP9.
- hexanoic acid => pmet_HMR_0167_REV in the cytosol. (reversible) (arm), encoded by SLC27A6 or FABP3 or SLC27A1 or CD36 or SLC27A3 or FABP2 or FABP1 or FABP7 or FABP5 or SLC27A4 or FABP6 or FABP4 or FABP9.
- heptylic acid => pmet_HMR_0170_REV in the cytosol. (reversible) (arm), encoded by SLC27A6 or FABP3 or SLC27A1 or CD36 or SLC27A3 or FABP2 or FABP1 or FABP7 or FABP5 or SLC27A4 or FABP6 or FABP4 or FABP9.
- octanoic acid => pmet_HMR_0173_REV in the cytosol. (reversible) (arm), encoded by SLC27A6 or FABP3 or SLC27A1 or CD36 or SLC27A3 or FABP2 or FABP1 or FABP7 or FABP5 or SLC27A4 or FABP6 or FABP4 or FABP9.
- nonanoic acid => pmet_HMR_0176_REV in the cytosol. (reversible) (arm), encoded by SLC27A6 or FABP3 or SLC27A1 or CD36 or SLC27A3 or FABP2 or FABP1 or FABP7 or FABP5 or SLC27A4 or FABP6 or FABP4 or FABP9.
- decanoic acid => pmet_HMR_0179_REV in the cytosol. (reversible) (arm), encoded by SLC27A6 or FABP3 or SLC27A1 or CD36 or SLC27A3 or FABP2 or FABP1 or FABP7 or FABP5 or SLC27A4 or FABP6 or FABP4 or FABP9.
- undecylic acid => pmet_HMR_0183_REV in the cytosol. (reversible) (arm), encoded by SLC27A6 or FABP3 or SLC27A1 or CD36 or SLC27A3 or FABP2 or FABP1 or FABP7 or FABP5 or SLC27A4 or FABP6 or FABP4 or FABP9.
- FAD => pmet_HMR_6512_REV in the extracellular. (reversible) (arm), encoded by MTREX or PHPT1 or MTMR1 or PLPP1 or TRNT1 or MTMR2 or SGPP1 or MTMR6 or PLPP2 or PLPP3 or SGPP2.
- guanidine [cytosol] => guanidine [extracellular]. HMR 9581, encoded by SLC22A3 or SLC22A1.
- guanidine [extracellular] + H+ [extracellular] => guanidine [cytosol] + H+ [cytosol]. HMR 9582, encoded by SLC47A1 or SLC47A2.
- guanidine [extracellular] => guanidine [cytosol]. (reversible), encoded by SLC22A3 or SLC22A1.
- metformin [cytosol] => metformin [extracellular]. HMR 9583, encoded by SLC22A1.
- H+ [extracellular] + metformin [extracellular] => H+ [cytosol] + metformin [cytosol]. HMR 9584, encoded by SLC47A1 or SLC47A2.
- metformin [extracellular] => metformin [cytosol]. (reversible), encoded by SLC22A1.
- ATP [cytosol] + H2O [cytosol] + stearate [cytosol] => ADP [cytosol] + Pi [cytosol] + stearate [extracellular]. HMR 0253, encoded by ABCA1.
- stearate => pmet_HMR_0248 in the extracellular. (arm), encoded by SLC27A6 or FABP3 or SLC27A1 or CD36 or SLC27A3 or FABP2 or FABP1 or FABP7 or FABP5 or SLC27A4 or FABP6 or FABP4 or FABP9.
- Na+ + stearate => pmet_HMR_8941 in the extracellular. (arm), encoded by SLC27A6 or SLC27A1 or SLC27A3 or SLC27A4.
- Na+ [extracellular] + stearate [extracellular] + 0.00448029 prot_Q6PCB7 [extracellular] => Na+ [cytosol] + stearate [cytosol]. Fatty Acid Electroneutral Transport (reversible) (No1), encoded by SLC27A1.
- Na+ [cytosol] + stearate [cytosol] + 0.00448029 prot_Q6PCB7 [extracellular] => Na+ [extracellular] + stearate [extracellular]. Fatty Acid Electroneutral Transport (No1), encoded by SLC27A1.
- ATP [cytosol] + H2O [cytosol] + oleate [cytosol] => ADP [cytosol] + oleate [extracellular] + Pi [cytosol]. HMR_0265, encoded by ABCA1.
- oleate => pmet_HMR_0262 in the extracellular. (arm), encoded by SLC27A6 or FABP3 or SLC27A1 or CD36 or SLC27A3 or FABP2 or FABP1 or FABP7 or FABP5 or SLC27A4 or FABP6 or FABP4 or FABP9.
- Na+ + oleate => pmet_HMR_8940 in the extracellular. (arm), encoded by SLC27A6 or SLC27A1 or SLC27A3 or SLC27A4.
- ATP [cytosol] + CoA [cytosol] + oleate [extracellular] + 4.62963e-05 prot_Q6P1M0 [extracellular] => AMP [cytosol] + oleoyl-CoA [cytosol] + PPi [cytosol]. Uptake of Octadecenoate (No1), encoded by SLC27A4.
- Na+ [extracellular] + oleate [extracellular] + 4.62963e-05 prot_Q6PCB7 [extracellular] => Na+ [cytosol] + oleate [cytosol]. Fatty Acid Electroneutral Transport (reversible) (No1), encoded by SLC27A1.
- ATP [cytosol] + H2O [cytosol] + oleate [cytosol] => ADP [cytosol] + H+ [cytosol] + oleate [extracellular] + Pi [cytosol]. ATP-Binding Cassette (ABC) Tcdb:3.A.1.211.1 (EC 1.3.3.6), encoded by ABCA1.
- Na+ [cytosol] + oleate [cytosol] + 4.62963e-05 prot_Q6PCB7 [extracellular] => Na+ [extracellular] + oleate [extracellular]. Fatty Acid Electroneutral Transport (No1), encoded by SLC27A1.
- ATP [cytosol] + eicosanoate [cytosol] + H2O [cytosol] => ADP [cytosol] + eicosanoate [extracellular] + Pi [cytosol]. HMR 0287, encoded by ABCA1.
- eicosanoate => pmet_HMR_0282 in the extracellular. (arm), encoded by SLC27A6 or FABP3 or SLC27A1 or CD36 or SLC27A3 or FABP2 or FABP1 or FABP7 or FABP5 or SLC27A4 or FABP6 or FABP4 or FABP9.
- eicosanoate + Na+ => pmet_HMR_8942 in the extracellular. (arm), encoded by SLC27A6 or SLC27A1 or SLC27A3 or SLC27A4.
- eicosanoate [extracellular] + Na+ [extracellular] + 0.000178148 prot_Q9Y2P5 [extracellular] => eicosanoate [cytosol] + Na+ [cytosol]. Fatty Acid Electroneutral Transport (reversible) (No1), encoded by SLC27A5.
- eicosanoate [cytosol] + Na+ [cytosol] + 0.000178148 prot_Q9Y2P5 [extracellular] => eicosanoate [extracellular] + Na+ [extracellular]. Fatty Acid Electroneutral Transport (No1), encoded by SLC27A5.
- glycerol [cytosol] => glycerol [extracellular]. HMR_0444, encoded by AQP7 or AQP3.
- glycerol [extracellular] + H2O [extracellular] => glycerol [cytosol] + H2O [cytosol]. Water And Glycerol Transport by Aqp, encoded by AQP9 or AQP10 or AQP7 or AQP3.
- glycerol [cytosol] + H2O [cytosol] => glycerol [extracellular] + H2O [extracellular]. Water And Glycerol Transport by Aqp (reversible), encoded by AQP9 or AQP10 or AQP7 or AQP3.
- glycerol [extracellular] => glycerol [cytosol]. (reversible), encoded by AQP7 or AQP3.
- glucosylceramide pool [cytosol] => glucosylceramide pool [extracellular]. HMR 0770, encoded by GLTP.
- glucosylceramide pool [extracellular] => glucosylceramide pool [cytosol]. (reversible), encoded by GLTP.
- O2- [cytosol] => O2- [extracellular]. HMR_3959, no gene assigned.
- O2- [extracellular] => O2- [cytosol]. (reversible), no gene assigned.
- fructose [cytosol] => fructose [extracellular]. HMR_4321, encoded by SLC2A9 or SLC2A11 or SLC2A8 or SLC2A5 or SLC2A7.
- fructose [extracellular] + Na+ [extracellular] => fructose [cytosol] + Na+ [cytosol]. HMR_8872, encoded by SLC5A9.
- fructose [cytosol] => fructose [extracellular]. Transport of D-Fructose via Uniport (reversible) (EC 6.3.2.17), encoded by SLC2A11 or SLC2A8 or SLC2A5 or SLC2A7.
- fructose [extracellular] => fructose [cytosol]. Transport of D-Fructose via Uniport (EC 6.3.2.17), encoded by SLC2A11 or SLC2A8 or SLC2A5 or SLC2A7.
- fructose [extracellular] => fructose [cytosol]. (reversible), encoded by SLC2A9 or SLC2A11 or SLC2A8 or SLC2A5 or SLC2A7.
- adenosine [extracellular] + Na+ [extracellular] => adenosine [cytosol] + Na+ [cytosol]. HMR_4845, encoded by SLC28A2 or SLC28A1 or SLC28A3.
- adenosine [cytosol] => adenosine [extracellular]. HMR_5032, encoded by SLC29A1 or SLC29A4 or SLC29A2.
- adenosine [extracellular] + 2 Na+ [extracellular] => adenosine [cytosol] + 2 Na+ [cytosol]. HMR_6355, encoded by SLC28A3.
- adenosine [cytosol] => adenosine [extracellular]. Adenosine Faciliated Transport in Cytosol (reversible) (EC 2.7.1.20), encoded by SLC29A1 or SLC29A2.
- adenosine [extracellular] => adenosine [cytosol]. Adenosine Faciliated Transport in Cytosol (EC 2.7.1.20), encoded by SLC29A1 or SLC29A2.
- adenosine [cytosol] + H+ [cytosol] => adenosine [extracellular] + H+ [extracellular]. Adenosine Transport Cnt3 (reversible), encoded by SLC29A4 or SLC28A3.
- adenosine [extracellular] + H+ [extracellular] => adenosine [cytosol] + H+ [cytosol]. Adenosine Transport Cnt3, encoded by SLC29A4 or SLC28A3.
- adenosine [cytosol] + inosine [extracellular] + 6.61376e-11 prot_P49327 [extracellular] => adenosine [extracellular] + inosine [cytosol]. (No1), encoded by FASN.
- adenosine [extracellular] => adenosine [cytosol]. (reversible), encoded by SLC29A1 or SLC29A4 or SLC29A2.
- adenosine [extracellular] + inosine [cytosol] + 6.61376e-11 prot_P49327 [extracellular] => adenosine [cytosol] + inosine [extracellular]. (reversible) (No1), encoded by FASN.
- inosine [extracellular] + Na+ [extracellular] => inosine [cytosol] + Na+ [cytosol]. HMR_6353, encoded by SLC28A2 or SLC28A3.
- inosine [cytosol] => inosine [extracellular]. HMR_5042, encoded by SLC29A1 or SLC29A2.
- inosine [extracellular] + 2 Na+ [extracellular] => inosine [cytosol] + 2 Na+ [cytosol]. HMR_6357, encoded by SLC28A3.
- inosine [cytosol] => inosine [extracellular]. Transport of Inosine (Diffusion) (reversible), encoded by SLC29A1 or SLC29A2.
- inosine [extracellular] => inosine [cytosol]. Transport of Inosine (Diffusion), encoded by SLC29A1 or SLC29A2.
- H+ [cytosol] + inosine [cytosol] => H+ [extracellular] + inosine [extracellular]. Inosine Transport in via Proton Symport, Reversible (reversible), encoded by SLC28A3.
- H+ [extracellular] + inosine [extracellular] => H+ [cytosol] + inosine [cytosol]. Inosine Transport in via Proton Symport, Reversible, encoded by SLC28A3.
- inosine [extracellular] => inosine [cytosol]. (reversible), encoded by SLC29A1 or SLC29A2.
- adenine [cytosol] => adenine [extracellular]. HMR_4847, encoded by SLC29A2.
- adenine [extracellular] => adenine [cytosol]. Adenine Reversible Transport, Cytosol (EC 4.1.1.4), encoded by SLC29A2.
- adenine [cytosol] => adenine [extracellular]. Adenine Reversible Transport, Cytosol (reversible) (EC 4.1.1.4), encoded by SLC29A2.
- adenine [extracellular] => adenine [cytosol]. (reversible), encoded by SLC29A2.
- hypoxanthine [cytosol] => hypoxanthine [extracellular]. HMR_4848, encoded by SLC29A2.
- hypoxanthine [extracellular] => hypoxanthine [cytosol]. Hypoxanthine Transport, encoded by SLC29A2.
- hypoxanthine [cytosol] => hypoxanthine [extracellular]. Hypoxanthine Transport (reversible), encoded by SLC29A2.
- hypoxanthine [extracellular] => hypoxanthine [cytosol]. (reversible), encoded by SLC29A2.
- galactose [cytosol] => galactose [extracellular]. HMR_4858, encoded by SLC2A3 or SLC2A1 or SLC2A8 or SLC2A10.
- galactose [extracellular] + Na+ [extracellular] => galactose [cytosol] + Na+ [cytosol]. HMR_8876, encoded by SLC5A9.
- galactose [cytosol] => galactose [extracellular]. Galactose Transport (Uniport) (reversible) (EC 2.4.1.92), encoded by SLC2A3 or SLC2A1 or SLC2A8 or SLC2A10.
- galactose [extracellular] + 2 Na+ [extracellular] => galactose [cytosol] + 2 Na+ [cytosol]. HMR_8877, encoded by SLC5A1.
- galactose [cytosol] + 2 H+ [cytosol] => galactose [extracellular] + 2 H+ [extracellular]. D-Galactose Transport via Proton Symport (reversible) (EC 2.4.1.92), encoded by SLC5A1.
- galactose [extracellular] => galactose [cytosol]. Galactose Transport (Uniport) (EC 2.4.1.92), encoded by SLC2A3 or SLC2A1 or SLC2A8 or SLC2A10.
- ATP [cytosol] + galactose [extracellular] + H2O [cytosol] + 2 Na+ [extracellular] => ADP [cytosol] + galactose [cytosol] + H+ [cytosol] + 2 Na+ [cytosol] + Pi [cytosol]. Transport of D-Galactose from Extracellular Space to Cytosol of Mucosal Cells in Small Intestine, encoded by SLC5A1.
- galactose [extracellular] + 2 H+ [extracellular] => galactose [cytosol] + 2 H+ [cytosol]. D-Galactose Transport via Proton Symport (EC 2.4.1.92), encoded by SLC5A1.
- galactose [extracellular] => galactose [cytosol]. (reversible), encoded by SLC2A3 or SLC2A1 or SLC2A8 or SLC2A10.
- inositol [cytosol] => inositol [extracellular]. HMR_4861, encoded by SLC2A13.
- inositol [extracellular] + Na+ [extracellular] => inositol [cytosol] + Na+ [cytosol]. HMR_8911, encoded by SLC5A3.
- inositol [extracellular] + 2 Na+ [extracellular] => inositol [cytosol] + 2 Na+ [cytosol]. HMR_8912, encoded by SLC5A3.
- H+ [extracellular] + inositol [extracellular] => H+ [cytosol] + inositol [cytosol]. HMR_9611, encoded by SLC2A13.
- inositol [extracellular] => inositol [cytosol]. (reversible), encoded by SLC2A13.
- uracil [cytosol] => uracil [extracellular]. HMR_4882, encoded by SLC29A2.
- uracil [extracellular] => uracil [cytosol]. Uracil Transport via Faciliated Diffusion (EC 2.7.4.14), encoded by SLC29A2.
- uracil [cytosol] => uracil [extracellular]. Uracil Transport via Faciliated Diffusion (reversible) (EC 2.7.4.14), encoded by SLC29A2.
- uracil [extracellular] => uracil [cytosol]. (reversible), encoded by SLC29A2.
- UTP [cytosol] => UTP [extracellular]. HMR_4947, no gene assigned.
- UTP [extracellular] => UTP [cytosol]. (reversible), no gene assigned.
- urea [cytosol] => urea [extracellular]. HMR_4949, encoded by AQP9 or SLC14A2 or SLC14A1.
- H2O [extracellular] + urea [extracellular] => H2O [cytosol] + urea [cytosol]. Urea, Water Symport (EC 2.7.4.14), encoded by SLC5A1.
- H2O [cytosol] + urea [cytosol] => H2O [extracellular] + urea [extracellular]. HMR_8861, encoded by SLC14A2 or SLC14A1.
- urea [extracellular] => urea [cytosol]. Urea Transport via Facilitate Diffusion (EC 2.7.4.14), encoded by SLC5A1 or SLC5A5 or SLC14A2 or SLC14A1.
- H2O [cytosol] + urea [cytosol] => H2O [extracellular] + urea [extracellular]. Urea, Water Symport (reversible) (EC 2.7.4.14), encoded by SLC5A1.
- urea [extracellular] => urea [cytosol]. (reversible), encoded by AQP9 or SLC14A2 or SLC14A1.

Subsystem: Transport, extracellular